One subsystem of AGORA2 Salmonella enterica subsp enterica serovar Agona str 46 E 09, a genome-scale metabolic model of Salmonella enterica subsp enterica serovar Agona str 46 E 09, version 2.01: 9 reactions and 11 genes.

reaction | equation | compartment | EC | gene rule | PMID
Ferrochelatase, Cytosol | Fe2+ + Protoporphyrin → 2 H+ + Protoheme | cytosol | - | SA46_RS12770 | -
Heme O synthase | Farnesyl diphosphate + H2O + Protoheme → Heme O + Diphosphate | cytosol | 2.5.1.- | SA46_RS22740 | -
glutamate-1-semialdehyde aminotransferase | L-Glutamate 1-semialdehyde ⇌ 5-Amino-4-oxopentanoate | cytosol | 5.4.3.8 | SA46_RS23700 | -
Porphobilinogen Synthase | 2 5-Amino-4-oxopentanoate → 2 H2O + H+ + Porphobilinogen | cytosol | 4.2.1.24 | SA46_RS23380 | -
Hydroxymethylbilane Synthase | H2O + 4 Porphobilinogen → Hydroxymethylbilane + 4 Ammonium | cytosol | 2.5.1.61, 4.3.1.8 | SA46_RS22145 | -
Uroporphyrinogen-Iii Synthase | Hydroxymethylbilane → H2O + Uroporphyrinogen III | cytosol | 4.2.1.75 | (WP_000025495.1 or SA46_RS22140) or (SA46_RS23390 or WP_000107078.1) | -
Uroporphyrinogen Decarboxylase (Uroporphyrinogen Iii) | 4 H+ + Uroporphyrinogen III → 4 CO2 + Coproporphyrinogen III | cytosol | 4.1.1.37 | SA46_RS28380 | -
Coproporphyrinogen Oxidase (O2 Required) | Coproporphyrinogen III + 2 H+ + O2 → 2 CO2 + 2 H2O + Protoporphyrinogen IX | cytosol | 1.3.3.3 | SA46_RS25150 | -
uroporphyrinogen decarboxylase (uroporphyrinogen I) | UroporphyrinogenI + 4 H+ → 4 CO2 + Coproporphyrinogen I | cytosol | 4.1.1.37 | SA46_RS28380 | -

Subsystem: Heme synthesis